A KEGG organism pathway
Organism: Bernardetia litoralis (Prokaryotes > Bacteria > Bacteroidota > Bernardetia)
Genes are placed on KEGG's reference pathway by orthology. The organism may not use every step.

Reaction sequence 1
1) D-Fructose 6-phosphate + D-Glyceraldehyde 3-phosphate <=> D-Erythrose 4-phosphate + D-Xylulose 5-phosphate (R01067, EC 2.2.1.1). Catalysed by transketolase: Fleli_0410, Fleli_2520.
2) D-Erythrose 4-phosphate + D-Fructose 6-phosphate <=> Sedoheptulose 7-phosphate + D-Glyceraldehyde 3-phosphate. Sedoheptulose 7-phosphate + D-Glyceraldehyde 3-phosphate <=> D-Erythrose 4-phosphate + D-Fructose 6-phosphate (R08575, EC 2.2.1.2). Catalysed by transaldolase: Fleli_1110.
3) Sedoheptulose 7-phosphate + D-Glyceraldehyde 3-phosphate <=> D-Ribose 5-phosphate + D-Xylulose 5-phosphate (R01641, EC 2.2.1.1). Catalysed by transketolase: Fleli_0410, Fleli_2520.
4) D-Xylulose 5-phosphate <=> D-Ribulose 5-phosphate. D-Ribulose 5-phosphate <=> D-Xylulose 5-phosphate (R01529, EC 5.1.3.1). Catalysed by ribulose-phosphate 3-epimerase: Fleli_2081.
5) D-Ribulose 5-phosphate <=> D-Ribose 5-phosphate. D-Ribose 5-phosphate <=> D-Ribulose 5-phosphate (R01056, EC 5.3.1.6). Catalysed by ribose 5-phosphate isomerase B: Fleli_3381.

Reaction sequence 2 (genes listed for only part of it)
1) CO2 + D-Ribulose 1,5-bisphosphate <=> 3-Phospho-D-glycerate. Reaction R00024. No gene is listed for this step.
2) 3-Phospho-D-glycerate <=> 3-Phospho-D-glyceroyl phosphate. ATP + 3-Phospho-D-glycerate <=> ADP + 3-Phospho-D-glyceroyl phosphate (R01512, EC 2.7.2.3). Catalysed by phosphoglycerate kinase: Fleli_2111.
3) 3-Phospho-D-glyceroyl phosphate <=> D-Glyceraldehyde 3-phosphate. D-Glyceraldehyde 3-phosphate + Orthophosphate + NAD+ <=> 3-Phospho-D-glyceroyl phosphate + NADH + H+ (R01061, EC 1.2.1.12). Catalysed by glyceraldehyde 3-phosphate dehydrogenase (phosphorylating): Fleli_1347.
4) D-Glyceraldehyde 3-phosphate <=> Glycerone phosphate (R01015, EC 5.3.1.1). Catalysed by triosephosphate isomerase (TIM): Fleli_2890.
5) D-Glyceraldehyde 3-phosphate + Glycerone phosphate <=> D-Fructose 1,6-bisphosphate. D-Fructose 1,6-bisphosphate <=> Glycerone phosphate + D-Glyceraldehyde 3-phosphate (R01068, EC 4.1.2.13). Catalysed by fructose-bisphosphate aldolase, class I: Fleli_1924.
6) D-Fructose 1,6-bisphosphate <=> D-Fructose 6-phosphate. D-Fructose 1,6-bisphosphate + H2O <=> D-Fructose 6-phosphate + Orthophosphate (R00762, EC 3.1.3.11). Catalysed by fructose-1,6-bisphosphatase I: Fleli_3546.
7) D-Fructose 6-phosphate + D-Glyceraldehyde 3-phosphate <=> D-Erythrose 4-phosphate + D-Xylulose 5-phosphate. Reaction R01067 (Fleli_0410, Fleli_2520), as in step 1 of reaction sequence 1.
8) D-Erythrose 4-phosphate + Glycerone phosphate <=> Sedoheptulose 1,7-bisphosphate. Sedoheptulose 1,7-bisphosphate <=> Glycerone phosphate + D-Erythrose 4-phosphate (R01829, EC 4.1.2.13). Catalysed by fructose-bisphosphate aldolase, class I: Fleli_1924.
9) From the product of step 7: D-Erythrose 4-phosphate + D-Fructose 6-phosphate <=> Sedoheptulose 7-phosphate + D-Glyceraldehyde 3-phosphate. Reaction R08575 (Fleli_1110), as in step 2 of reaction sequence 1.
10) From the product of step 8: Sedoheptulose 1,7-bisphosphate <=> Sedoheptulose 7-phosphate. Reaction R01845. No gene is listed for this step.
11) Sedoheptulose 7-phosphate + D-Glyceraldehyde 3-phosphate <=> D-Ribose 5-phosphate + D-Xylulose 5-phosphate. Reaction R01641 (Fleli_0410, Fleli_2520), as in step 3 of reaction sequence 1.
12) D-Ribose 5-phosphate <=> D-Ribulose 5-phosphate. Reaction R01056 (Fleli_3381), as in step 5 of reaction sequence 1.
13) From the product of step 11: D-Xylulose 5-phosphate <=> D-Ribulose 5-phosphate. Reaction R01529 (Fleli_2081), as in step 4 of reaction sequence 1.
14) D-Ribulose 5-phosphate <=> D-Ribulose 1,5-bisphosphate. Reaction R01523. No gene is listed for this step.

Reaction sequence 3 (genes listed for only part of it)
1) Acetyl-CoA <=> Pyruvate. Reaction R01196 or R10866. No gene is listed for this step.
2) Pyruvate <=> Phosphoenolpyruvate. Reaction R00199 or R00206. No gene is listed for this step.
3) Phosphoenolpyruvate <=> Oxaloacetate. Reaction R00345. No gene is listed for this step.
Alternative to steps 2-3: Pyruvate <=> Oxaloacetate. ATP + Pyruvate + HCO3- <=> ADP + Orthophosphate + Oxaloacetate (R00344, EC 6.4.1.1). Catalysed by pyruvate carboxylase: Fleli_3616.
4) Oxaloacetate <=> (S)-Malate. (S)-Malate + NAD+ <=> Oxaloacetate + NADH + H+ (R00342, EC 1.1.1.37). Catalysed by malate dehydrogenase: Fleli_1366.
5) (S)-Malate <=> Fumarate. (S)-Malate <=> Fumarate + H2O (R01082, EC 4.2.1.2). Catalysed by fumarate hydratase, class II: Fleli_3025.
6) Fumarate <=> Succinate. Quinone + Succinate <=> Hydroquinone + Fumarate (R02164, EC 1.3.5.1). Catalysed by succinate dehydrogenase flavoprotein subunit: Fleli_2687; succinate dehydrogenase iron-sulfur subunit: Fleli_2686; succinate dehydrogenase cytochrome b subunit: Fleli_2688.
7) Succinate <=> Succinyl-CoA. ATP + Succinate + CoA <=> ADP + Orthophosphate + Succinyl-CoA (R00405, EC 6.2.1.5). Catalysed by succinyl-CoA synthetase alpha subunit: Fleli_2540; succinyl-CoA synthetase beta subunit: Fleli_3992.
8) Succinyl-CoA <=> 2-Oxoglutarate. Reaction R01197. No gene is listed for this step.
9) 2-Oxoglutarate <=> Isocitrate. Isocitrate + NADP+ <=> 2-Oxoglutarate + CO2 + NADPH + H+ (R00267, EC 1.1.1.42). Catalysed by isocitrate dehydrogenase: Fleli_0310.
10) Isocitrate <=> cis-Aconitate. Isocitrate <=> cis-Aconitate + H2O (R01900, EC 4.2.1.3). Catalysed by aconitate hydratase A / 2-methylisocitrate dehydratase: Fleli_2493.
11) cis-Aconitate <=> Citrate. Citrate <=> cis-Aconitate + H2O (R01325, EC 4.2.1.3). Catalysed by aconitate hydratase A / 2-methylisocitrate dehydratase: Fleli_2493.
12) Citrate <=> (3S)-Citryl-CoA. Reaction R01322. No gene is listed for this step.
13) (3S)-Citryl-CoA <=> Oxaloacetate + Acetyl-CoA. Reaction R00354. No gene is listed for this step.

Reaction sequence 4 (genes listed for only part of it)
1) beta-D-Glucose 6-phosphate <=> D-Glucono-1,5-lactone 6-phosphate. Reaction R02736 or R10907. No gene is listed for this step.
2) D-Glucono-1,5-lactone 6-phosphate <=> 6-Phospho-D-gluconate. Reaction R02035. No gene is listed for this step.
3) 6-Phospho-D-gluconate <=> D-Ribulose 5-phosphate. Reaction R01528 or R10221. No gene is listed for this step.
4) D-Ribulose 5-phosphate <=> D-Xylulose 5-phosphate. Reaction R01529 (Fleli_2081), as in step 4 of reaction sequence 1.
5) From the product of step 3: D-Ribulose 5-phosphate <=> D-Ribose 5-phosphate. Reaction R01056 (Fleli_3381), as in step 5 of reaction sequence 1.
6) D-Ribose 5-phosphate + D-Xylulose 5-phosphate <=> Sedoheptulose 7-phosphate + D-Glyceraldehyde 3-phosphate. Reaction R01641 (Fleli_0410, Fleli_2520), as in step 3 of reaction sequence 1.
7) Sedoheptulose 7-phosphate + D-Glyceraldehyde 3-phosphate <=> D-Erythrose 4-phosphate + D-Fructose 6-phosphate. Reaction R08575 (Fleli_1110), as in step 2 of reaction sequence 1.
8) D-Erythrose 4-phosphate + D-Xylulose 5-phosphate <=> D-Fructose 6-phosphate + D-Glyceraldehyde 3-phosphate. Reaction R01067 (Fleli_0410, Fleli_2520), as in step 1 of reaction sequence 1.
9) D-Fructose 6-phosphate <=> alpha-D-Glucose 6-phosphate. alpha-D-Glucose 6-phosphate <=> D-Fructose 6-phosphate (R13199, EC 5.3.1.9). Catalysed by glucose/mannose-6-phosphate isomerase: Fleli_0222.
10) alpha-D-Glucose 6-phosphate <=> beta-D-Glucose 6-phosphate (R02739, EC 5.3.1.9). Catalysed by glucose/mannose-6-phosphate isomerase: Fleli_0222.

Reaction sequence 5 (genes listed for only part of it)
1) Phosphoenolpyruvate <=> (2R)-O-Phospho-3-sulfolactate. (2R)-O-Phospho-3-sulfolactate <=> Sulfite + Phosphoenolpyruvate (R07476, EC 4.4.1.19). Catalysed by phosphosulfolactate synthase: Fleli_2960.
2) (2R)-O-Phospho-3-sulfolactate <=> (2R)-3-Sulfolactate. (2R)-O-Phospho-3-sulfolactate + H2O <=> (2R)-3-Sulfolactate + Orthophosphate (R05789, EC 3.1.3.71). Catalysed by 2-phosphosulfolactate phosphatase: Fleli_1069.
3) (2R)-3-Sulfolactate <=> 3-Sulfopyruvate. (2R)-3-Sulfolactate + NAD+ <=> 3-Sulfopyruvate + NADH + H+ (R07136, EC 1.1.1.37). Catalysed by malate dehydrogenase: Fleli_1366.
4) 3-Sulfopyruvate <=> Sulfoacetaldehyde. Reaction R05774. No gene is listed for this step.
5) Sulfoacetaldehyde <=> Coenzyme M. Reaction R09153. No gene is listed for this step.

Reaction sequence 6 (genes listed for only part of it)
1) Sulfate <=> Adenylyl sulfate. ATP + Sulfate <=> Diphosphate + Adenylyl sulfate (R00529, EC 2.7.7.4). Catalysed by sulfate adenylyltransferase subunit 1: Fleli_3443; sulfate adenylyltransferase subunit 2: Fleli_3442.
2) Adenylyl sulfate <=> 3'-Phosphoadenylyl sulfate. ATP + Adenylyl sulfate <=> ADP + 3'-Phosphoadenylyl sulfate (R00509, EC 2.7.1.25). Catalysed by adenylylsulfate kinase: Fleli_0889.
3) 3'-Phosphoadenylyl sulfate <=> Sulfite. Thioredoxin + 3'-Phosphoadenylyl sulfate <=> Thioredoxin disulfide + Sulfite + Adenosine 3',5'-bisphosphate (R02021, EC 1.8.4.8). Catalysed by phosphoadenosine phosphosulfate reductase: Fleli_3441.
4) Sulfite <=> Hydrogen sulfide. Reaction R00858 or R00859. No gene is listed for this step.

Further reactions
Acetyl-CoA <=> Malonyl-CoA. ATP + Acetyl-CoA + HCO3- <=> ADP + Orthophosphate + Malonyl-CoA (R00742, EC 6.4.1.2). Catalysed by acetyl-CoA carboxylase, biotin carboxylase subunit: Fleli_0440; acetyl-CoA carboxylase carboxyl transferase subunit alpha: Fleli_1744; acetyl-CoA carboxylase carboxyl transferase subunit beta: Fleli_1607; acetyl-CoA carboxylase biotin carboxyl carrier protein: Fleli_0439.
Propanoyl-CoA <=> (S)-Methylmalonyl-CoA. ATP + Propanoyl-CoA + HCO3- <=> ADP + Orthophosphate + (S)-Methylmalonyl-CoA (R01859, EC 6.4.1.3). Catalysed by propionyl-CoA carboxylase beta subunit: Fleli_2133.
(S)-Methylmalonyl-CoA <=> (R)-Methylmalonyl-CoA. (R)-Methylmalonyl-CoA <=> (S)-Methylmalonyl-CoA (R02765, EC 5.1.99.1). Catalysed by methylmalonyl-CoA/ethylmalonyl-CoA epimerase: Fleli_3147.
(R)-Methylmalonyl-CoA <=> Succinyl-CoA (R00833, EC 5.4.99.2). Catalysed by methylmalonyl-CoA mutase: Fleli_0025, Fleli_0690.
(S)-3-Hydroxybutanoyl-CoA <=> Acetoacetyl-CoA. (S)-3-Hydroxybutanoyl-CoA + NAD+ <=> Acetoacetyl-CoA + NADH + H+ (R01975, EC 1.1.1.35). Catalysed by 3-hydroxyacyl-CoA dehydrogenase: Fleli_3467.
Acetoacetyl-CoA <=> Acetyl-CoA. 2 Acetyl-CoA <=> CoA + Acetoacetyl-CoA (R00238, EC 2.3.1.16, 2.3.1.9). Catalysed by acetyl-CoA C-acetyltransferase: Fleli_1909; acetyl-CoA acyltransferase: Fleli_3466.
2-Hydroxymuconate semialdehyde <=> 2-Hydroxymuconate. 2-Hydroxymuconate semialdehyde + NAD+ + H2O <=> 2-Hydroxymuconate + NADH + H+ (R02762, EC 1.2.1.85). Catalysed by aminomuconate-semialdehyde/2-hydroxymuconate-6-semialdehyde dehydrogenase: Fleli_4022.
2-Hydroxy-5-methyl-cis,cis-muconic semialdehyde <=> 2-Hydroxy-5-methyl-cis,cis-muconate. 2-Hydroxy-5-methyl-cis,cis-muconic semialdehyde + NAD+ + H2O <=> 2-Hydroxy-5-methyl-cis,cis-muconate + NADH + H+ (R05353, EC 1.2.1.85). Catalysed by aminomuconate-semialdehyde/2-hydroxymuconate-6-semialdehyde dehydrogenase: Fleli_4022.
Acetoacetyl-CoA <=> (R)-3-Hydroxybutanoyl-CoA. (R)-3-Hydroxybutanoyl-CoA + NADP+ <=> Acetoacetyl-CoA + NADPH + H+ (R01977, EC 1.1.1.36). Catalysed by acetoacetyl-CoA reductase: Fleli_3186.
(2S)-Ethylmalonyl-CoA <=> (2R)-Ethylmalonyl-CoA (R09979, EC 5.1.99.1). Catalysed by methylmalonyl-CoA/ethylmalonyl-CoA epimerase: Fleli_3147.
Oxaloacetate + Acetyl-CoA <=> Citrate. Citrate + CoA <=> Acetyl-CoA + H2O + Oxaloacetate (R00351, EC 2.3.3.1). Catalysed by citrate synthase: Fleli_0981.
Isocitrate <=> Oxalosuccinate. Isocitrate + NADP+ <=> Oxalosuccinate + NADPH + H+ (R01899, EC 1.1.1.42). Catalysed by isocitrate dehydrogenase: Fleli_0310.
Oxalosuccinate <=> 2-Oxoglutarate. Oxalosuccinate <=> 2-Oxoglutarate + CO2 (R00268, EC 1.1.1.42). Catalysed by isocitrate dehydrogenase: Fleli_0310.
2-Oxoglutarate <=> L-Glutamate. L-Glutamate + NADP+ + H2O <=> 2-Oxoglutarate + Ammonia + NADPH + H+ (R00248, EC 1.4.1.13, 1.4.1.3). Catalysed by glutamate dehydrogenase (NAD(P)+): Fleli_1727; glutamate synthase (NADPH) large chain: Fleli_1860; glutamate synthase (NADPH) small chain: Fleli_1861.
5-Oxopentanoate <=> Glutarate. 5-Oxopentanoate + NAD+ + H2O <=> Glutarate + NADH + H+ (R02401, EC 1.2.1.20). Catalysed by succinate-semialdehyde dehydrogenase / glutarate-semialdehyde dehydrogenase: Fleli_3031.
(S)-2-Hydroxyglutarate <=> 2-Oxoglutarate. (S)-2-Hydroxyglutarate + Quinone <=> 2-Oxoglutarate + Hydroquinone (R12217, EC 1.1.5.13). Catalysed by (S)-2-hydroxyglutarate dehydrogenase: Fleli_3345.
Glutaryl-CoA <=> Crotonoyl-CoA. Glutaryl-CoA + Electron-transferring flavoprotein <=> Crotonoyl-CoA + Reduced electron-transferring flavoprotein + CO2 (R02488, EC 1.3.8.6). Catalysed by glutaryl-CoA dehydrogenase: Fleli_1589.
L-2-Aminoadipate 6-semialdehyde <=> L-2-Aminoadipate (R13037). Catalysed by L-aminoadipate-semialdehyde dehydrogenase: Fleli_2863.
Glycine <=> L-Serine. 5,10-Methylenetetrahydrofolate + Glycine + H2O <=> Tetrahydrofolate + L-Serine (R00945, EC 2.1.2.1). Catalysed by glycine hydroxymethyltransferase: Fleli_1473.
2-Phospho-D-glycerate <=> Phosphoenolpyruvate. 2-Phospho-D-glycerate <=> Phosphoenolpyruvate + H2O (R00658, EC 4.2.1.11). Catalysed by enolase 1/2/3: Fleli_2919.
Phenylacetyl-CoA <=> 2-(1,2-Epoxy-1,2-dihydrophenyl)acetyl-CoA. Phenylacetyl-CoA + Oxygen + NADPH + H+ <=> 2-(1,2-Epoxy-1,2-dihydrophenyl)acetyl-CoA + H2O + NADP+ (R09838, EC 1.14.13.149). Catalysed by ring-1,2-phenylacetyl-CoA epoxidase subunit PaaE: Fleli_0455.
(3S)-3-Hydroxyadipyl-CoA <=> 3-Oxoadipyl-CoA. (3S)-3-Hydroxyadipyl-CoA + NAD+ <=> 3-Oxoadipyl-CoA + NADH + H+ (R06941, EC 1.1.1.157). Catalysed by 3-hydroxybutyryl-CoA dehydrogenase: Fleli_1400.
3-Oxoadipyl-CoA <=> Succinyl-CoA. Succinyl-CoA + Acetyl-CoA <=> CoA + 3-Oxoadipyl-CoA (R00829, EC 2.3.1.16). Catalysed by acetyl-CoA acyltransferase: Fleli_3466.
Coenzyme M 7-mercaptoheptanoylthreonine-phosphate heterodisulfide <=> Coenzyme B + Coenzyme M. Coenzyme M 7-mercaptoheptanoylthreonine-phosphate heterodisulfide + Dihydromethanophenazine <=> Coenzyme B + Coenzyme M + Methanophenazine (R04540, EC 1.8.98.1). Catalysed by heterodisulfide reductase subunit D: Fleli_1856.
Acetate <=> Acetyl-CoA. ATP + Acetate + CoA <=> AMP + Diphosphate + Acetyl-CoA (R00235, EC 6.2.1.1). Catalysed by acetyl-CoA synthetase: Fleli_3392.
10-Formyltetrahydrofolate <=> 5,10-Methenyltetrahydrofolate. 5,10-Methenyltetrahydrofolate + H2O <=> 10-Formyltetrahydrofolate + H+ (R01655, EC 3.5.4.9). Catalysed by methylenetetrahydrofolate dehydrogenase (NADP+) / methenyltetrahydrofolate cyclohydrolase: Fleli_1732.
5,10-Methenyltetrahydrofolate <=> 5,10-Methylenetetrahydrofolate. 5,10-Methylenetetrahydrofolate + NADP+ <=> 5,10-Methenyltetrahydrofolate + NADPH (R01220, EC 1.5.1.5). Catalysed by methylenetetrahydrofolate dehydrogenase (NADP+) / methenyltetrahydrofolate cyclohydrolase: Fleli_1732.
5,10-Methylenetetrahydrofolate <=> 5-Methyltetrahydrofolate. 5-Methyltetrahydrofolate + NAD+ <=> 5,10-Methylenetetrahydrofolate + NADH + H+ (R07168, EC 1.5.1.54). Catalysed by methylenetetrahydrofolate reductase (NADH): Fleli_0888.
L-Aspartate <=> 4-Phospho-L-aspartate. ATP + L-Aspartate <=> ADP + 4-Phospho-L-aspartate (R00480, EC 2.7.2.4). Catalysed by aspartate kinase: Fleli_3024; bifunctional aspartokinase / homoserine dehydrogenase 1: Fleli_0893.
4-Phospho-L-aspartate <=> L-Aspartate 4-semialdehyde. L-Aspartate 4-semialdehyde + Orthophosphate + NADP+ <=> 4-Phospho-L-aspartate + NADPH + H+ (R02291, EC 1.2.1.11). Catalysed by aspartate-semialdehyde dehydrogenase: Fleli_3983.
D-Fructose 6-phosphate <=> D-Fructose 1,6-bisphosphate. ATP + D-Fructose 6-phosphate <=> ADP + D-Fructose 1,6-bisphosphate (R00756, EC 2.7.1.11). Catalysed by 6-phosphofructokinase 1: Fleli_2401.
Oxaloacetate <=> Phosphoenolpyruvate. ATP + Oxaloacetate <=> ADP + Phosphoenolpyruvate + CO2 (R00341, EC 4.1.1.49). Catalysed by phosphoenolpyruvate carboxykinase (ATP): Fleli_0046.
(S)-Malate <=> Pyruvate + CO2. (S)-Malate + NADP+ <=> Pyruvate + CO2 + NADPH + H+ (R00216, EC 1.1.1.40). Catalysed by malate dehydrogenase (oxaloacetate-decarboxylating)(NADP+): Fleli_1598.
2-Oxo-2,3-dihydrofuran-5-acetate <=> 3-Oxoadipate. 2-Oxo-2,3-dihydrofuran-5-acetate + H2O <=> 3-Oxoadipate (R02991, EC 3.1.1.24). Catalysed by 3-oxoadipate enol-lactonase: Fleli_2156.
Thiosulfate <=> Tetrathionate. 2 Thiosulfate + Decylubiquinone <=> Tetrathionate + Decylubiquinol (R07177, EC 1.8.5.2). Catalysed by thiosulfate dehydrogenase (quinone): Fleli_2466.
(Z)-But-2-ene-1,2,3-tricarboxylate <=> (2S,3R)-3-Hydroxybutane-1,2,3-tricarboxylate. (2S,3R)-3-Hydroxybutane-1,2,3-tricarboxylate <=> (Z)-But-2-ene-1,2,3-tricarboxylate + H2O (R04425, EC 4.2.1.99). Catalysed by aconitate hydratase A / 2-methylisocitrate dehydratase: Fleli_2493.
Acetaldehyde <=> Acetate. Acetaldehyde + NAD+ + H2O <=> Acetate + NADH + H+ (R00710, EC 1.2.1.3). Catalysed by aldehyde dehydrogenase (NAD+): Fleli_0897.
Acetaldehyde <=> Acetate. Acetaldehyde + NADP+ + H2O <=> Acetate + NADPH + H+ (R00711, EC 1.2.1.-). Catalysed by aldehyde dehydrogenase: Fleli_0700.
Fumarate + Acetoacetate <=> 4-Fumarylacetoacetate. Acetoacetate + Fumarate <=> 4-Fumarylacetoacetate + H2O (R01364, EC 3.7.1.2). Catalysed by fumarylacetoacetase: Fleli_2616.
(S)-Malate <=> Glyoxylate. (S)-Malate + CoA <=> Acetyl-CoA + H2O + Glyoxylate (R00472, EC 2.3.3.9). Catalysed by malate synthase: Fleli_1794.
Pyruvate <=> Phosphoenolpyruvate. ATP + Pyruvate <=> ADP + Phosphoenolpyruvate (R00200, EC 2.7.1.40). Catalysed by pyruvate kinase: Fleli_3637.
Pyruvate <=> Acetyl-CoA. Pyruvate + CoA + NAD+ <=> Acetyl-CoA + CO2 + NADH + H+ (R00209, EC 1.2.1.104). Catalysed by pyruvate dehydrogenase E1 component subunit alpha: Fleli_1620; pyruvate dehydrogenase E1 component subunit beta: Fleli_0138; dihydrolipoyl dehydrogenase: Fleli_1910, Fleli_3779; pyruvate dehydrogenase E2 component (dihydrolipoyllysine-residue acetyltransferase): Fleli_0115.
Succinate semialdehyde <=> Succinate. Succinate semialdehyde + NAD+ + H2O <=> Succinate + NADH + H+ (R00713, EC 1.2.1.16). Catalysed by succinate-semialdehyde dehydrogenase / glutarate-semialdehyde dehydrogenase: Fleli_3031.
Succinate semialdehyde <=> Succinate. Succinate semialdehyde + NADP+ + H2O <=> Succinate + NADPH + H+ (R00714, EC 1.2.1.16, 1.2.1.79). Catalysed by succinate-semialdehyde dehydrogenase / glutarate-semialdehyde dehydrogenase: Fleli_3031.
(S)-3-Hydroxybutanoyl-CoA <=> Acetoacetyl-CoA. (S)-3-Hydroxybutanoyl-CoA + NADP+ <=> Acetoacetyl-CoA + NADPH + H+ (R01976, EC 1.1.1.157). Catalysed by 3-hydroxybutyryl-CoA dehydrogenase: Fleli_1400.
L-Glutamate <=> L-Glutamine. 2 L-Glutamate + NADP+ <=> L-Glutamine + 2-Oxoglutarate + NADPH + H+ (R00114, EC 1.4.1.13). Catalysed by glutamate synthase (NADPH) large chain: Fleli_1860; glutamate synthase (NADPH) small chain: Fleli_1861.
L-Glutamate <=> 2-Oxoglutarate. L-Glutamate + NAD+ + H2O <=> 2-Oxoglutarate + Ammonia + NADH + H+ (R00243, EC 1.4.1.3). Catalysed by glutamate dehydrogenase (NAD(P)+): Fleli_1727.
2-Oxoglutarate <=> Succinyl-CoA. 2-Oxoglutarate + CoA + NAD+ <=> Succinyl-CoA + CO2 + NADH + H+ (R08549, EC 1.2.1.105). Catalysed by 2-oxoglutarate dehydrogenase E1 component: Fleli_3692; dihydrolipoyl dehydrogenase: Fleli_1910, Fleli_3779; 2-oxoglutarate dehydrogenase E2 component (dihydrolipoamide succinyltransferase): Fleli_0218, Fleli_1168.
L-Glutamate <=> L-Glutamyl-tRNA(Glu). tRNA(Glu) + L-Glutamate + ATP <=> L-Glutamyl-tRNA(Glu) + Diphosphate + AMP (R05578, EC 6.1.1.17). Catalysed by glutamyl-tRNA synthetase: Fleli_1583, Fleli_2452.
L-Glutamyl-tRNA(Glu) <=> (S)-4-Amino-5-oxopentanoate. L-Glutamyl-tRNA(Glu) + NADPH + H+ <=> (S)-4-Amino-5-oxopentanoate + tRNA(Glu) + NADP+ (R04109, EC 1.2.1.70). Catalysed by glutamyl-tRNA reductase: Fleli_0640, Fleli_2248.
(S)-4-Amino-5-oxopentanoate <=> 5-Aminolevulinate. 5-Aminolevulinate <=> (S)-4-Amino-5-oxopentanoate (R02272, EC 5.4.3.8). Catalysed by glutamate-1-semialdehyde 2,1-aminomutase: Fleli_4078.
5-Aminolevulinate <=> Porphobilinogen. 2 5-Aminolevulinate <=> Porphobilinogen + 2 H2O (R00036, EC 4.2.1.24). Catalysed by porphobilinogen synthase: Fleli_3033.
Porphobilinogen <=> Hydroxymethylbilane. 4 Porphobilinogen + H2O <=> Hydroxymethylbilane + 4 Ammonia (R00084, EC 2.5.1.61). Catalysed by hydroxymethylbilane synthase: Fleli_1569.
Hydroxymethylbilane <=> Uroporphyrinogen III. Hydroxymethylbilane <=> Uroporphyrinogen III + H2O (R03165, EC 4.2.1.75). Catalysed by uroporphyrinogen-III synthase: Fleli_2420.
Isocitrate <=> Glyoxylate. Isocitrate <=> Succinate + Glyoxylate (R00479, EC 4.1.3.1). Catalysed by isocitrate/methylisocitrate lyase: Fleli_1793.
3-Phospho-D-glycerate <=> 3-Phosphonooxypyruvate. 3-Phospho-D-glycerate + NAD+ <=> 3-Phosphonooxypyruvate + NADH + H+ (R01513, EC 1.1.1.95). Catalysed by D-3-phosphoglycerate dehydrogenase / 2-oxoglutarate reductase: Fleli_1408, Fleli_2142.
D-Ribose 5-phosphate <=> 5-Phospho-alpha-D-ribose 1-diphosphate. ATP + D-Ribose 5-phosphate <=> AMP + 5-Phospho-alpha-D-ribose 1-diphosphate (R01049, EC 2.7.6.1). Catalysed by ribose-phosphate pyrophosphokinase: Fleli_3019, Fleli_3803.
L-Serine <=> 5,10-Methylenetetrahydromethanopterin. L-Serine + 5,6,7,8-Tetrahydromethanopterin <=> 5,10-Methylenetetrahydromethanopterin + Glycine + H2O (R09099, EC 2.1.2.1). Catalysed by glycine hydroxymethyltransferase: Fleli_1473.
2-Phospho-D-glycerate <=> 3-Phospho-D-glycerate (R01518, EC 5.4.2.12). Catalysed by 2,3-bisphosphoglycerate-independent phosphoglycerate mutase: Fleli_3097.
alpha-D-Glucose 6-phosphate <=> beta-D-Fructose 6-phosphate (R02740, EC 5.3.1.9). Catalysed by glucose/mannose-6-phosphate isomerase: Fleli_0222.
Homogentisate <=> 4-Maleylacetoacetate. Homogentisate + Oxygen <=> 4-Maleylacetoacetate (R02519, EC 1.13.11.5). Catalysed by homogentisate 1,2-dioxygenase: Fleli_2545.
4-Cresol <=> 4-Hydroxybenzaldehyde. 4-Cresol + 4 Oxidized azurin + H2O <=> 4-Hydroxybenzaldehyde + 4 Reduced azurin + 4 H+ (R02675, EC 1.17.9.1). Catalysed by 4-cresol dehydrogenase (hydroxylating) flavoprotein subunit: Fleli_2307.
L-Aspartate 4-semialdehyde <=> (2S,4S)-4-Hydroxy-2,3,4,5-tetrahydrodipicolinate. L-Aspartate 4-semialdehyde + Pyruvate <=> (2S,4S)-4-Hydroxy-2,3,4,5-tetrahydrodipicolinate + H2O (R10147, EC 4.3.3.7). Catalysed by 4-hydroxy-tetrahydrodipicolinate synthase: Fleli_0658.
3-Hydroxypimeloyl-CoA <=> 3-Oxopimeloyl-CoA. 3-Hydroxypimeloyl-CoA + NAD+ <=> 3-Oxopimeloyl-CoA + NADH + H+ (R05305, EC 1.1.1.35). Catalysed by 3-hydroxyacyl-CoA dehydrogenase: Fleli_3467.
3-Oxopimeloyl-CoA <=> Glutaryl-CoA. 3-Oxopimeloyl-CoA + CoA <=> Glutaryl-CoA + Acetyl-CoA (R05586, EC 2.3.1.16). Catalysed by acetyl-CoA acyltransferase: Fleli_3466.
Ammonia <=> L-Glutamine. ATP + L-Glutamate + Ammonia <=> ADP + Orthophosphate + L-Glutamine (R00253, EC 6.3.1.2). Catalysed by glutamine synthetase: Fleli_3454.
Acrylic acid <=> Acrylamide. Acrylic acid + Ammonia <=> Acrylamide + H2O (R05551, EC 3.5.1.4). Catalysed by amidase: Fleli_3855.
3'-Phosphoadenylyl sulfate <=> Adenylyl sulfate. 3'-Phosphoadenylyl sulfate + H2O <=> Adenylyl sulfate + Orthophosphate (R00508, EC 3.1.3.7). Catalysed by 3'(2'), 5'-bisphosphate nucleotidase: Fleli_0375; bifunctional oligoribonuclease and PAP phosphatase NrnA: Fleli_0741.
Thiosulfate <=> Sulfite. Thiosulfate + Cyanide ion <=> Sulfite + Thiocyanate (R01931, EC 2.8.1.1). Catalysed by thiosulfate sulfurtransferase: Fleli_1173.
UDP-glucose <=> UDP-glucuronate. UDP-glucose + H2O + 2 NAD+ <=> UDP-glucuronate + 2 NADH + 2 H+ (R00286, EC 1.1.1.22). Catalysed by UDPglucose 6-dehydrogenase: Fleli_3237.
Ethanol <=> Acetaldehyde. Ethanol + NADP+ <=> Acetaldehyde + NADPH + H+ (R00746, EC 1.1.1.2). Catalysed by alcohol dehydrogenase (NADP+): Fleli_0051.
D-Fructose 1-phosphate <=> Glycerone phosphate. D-Fructose 1-phosphate <=> Glycerone phosphate + D-Glyceraldehyde (R02568, EC 4.1.2.13). Catalysed by fructose-bisphosphate aldolase, class I: Fleli_1924.
D-Glucose 1-phosphate <=> alpha-D-Glucose. D-Glucose 1-phosphate + H2O <=> alpha-D-Glucose + Orthophosphate (R00947, EC 3.1.3.10). Catalysed by glucose-1-phosphatase: Fleli_1555.
D-Glucose 1-phosphate <=> alpha-D-Glucose 6-phosphate (R00959, EC 5.4.2.2). Catalysed by phosphoglucomutase: Fleli_1637.
Cholesterol <=> Cholest-4-en-3-one. Cholesterol + Oxygen <=> Cholest-4-en-3-one + Hydrogen peroxide (R01459, EC 1.1.3.6). Catalysed by cholesterol oxidase: Fleli_0217.
Pyridoxamine <=> Pyridoxal. Pyridoxamine + H2O + Oxygen <=> Pyridoxal + Ammonia + Hydrogen peroxide (R01710, EC 1.4.3.5). Catalysed by pyridoxamine 5'-phosphate oxidase: Fleli_3419.
Pyridoxine <=> Pyridoxal. Pyridoxine + Oxygen <=> Pyridoxal + Hydrogen peroxide (R01711, EC 1.4.3.5). Catalysed by pyridoxamine 5'-phosphate oxidase: Fleli_3419.
L-Homoserine <=> O-Phospho-L-homoserine. ATP + L-Homoserine <=> ADP + O-Phospho-L-homoserine (R01771, EC 2.7.1.39). Catalysed by homoserine kinase: Fleli_0894.
O-Phospho-L-homoserine <=> L-Threonine. O-Phospho-L-homoserine + H2O <=> L-Threonine + Orthophosphate (R01466, EC 4.2.3.1). Catalysed by threonine synthase: Fleli_0739, Fleli_1633.
L-Threonine <=> Glycine. L-Threonine <=> Glycine + Acetaldehyde (R00751, EC 4.1.2.48). Catalysed by threonine aldolase: Fleli_0110.
L-Homoserine <=> L-Aspartate 4-semialdehyde. L-Homoserine + NAD+ <=> L-Aspartate 4-semialdehyde + NADH + H+ (R01773, EC 1.1.1.3). Catalysed by homoserine dehydrogenase: Fleli_3445; bifunctional aspartokinase / homoserine dehydrogenase 1: Fleli_0893.
L-Homoserine <=> L-Aspartate 4-semialdehyde. L-Homoserine + NADP+ <=> L-Aspartate 4-semialdehyde + NADPH + H+ (R01775, EC 1.1.1.3). Catalysed by homoserine dehydrogenase: Fleli_3445; bifunctional aspartokinase / homoserine dehydrogenase 1: Fleli_0893.
L-Homoserine <=> O-Succinyl-L-homoserine. Succinyl-CoA + L-Homoserine <=> CoA + O-Succinyl-L-homoserine (R01777, EC 2.3.1.46). Catalysed by homoserine O-acetyltransferase/O-succinyltransferase: Fleli_3444.
LL-2,6-Diaminoheptanedioate <=> meso-2,6-Diaminoheptanedioate (R02735, EC 5.1.1.7). Catalysed by diaminopimelate epimerase: Fleli_3353.
meso-2,6-Diaminoheptanedioate <=> L-Lysine. meso-2,6-Diaminoheptanedioate <=> L-Lysine + CO2 (R00451, EC 4.1.1.20). Catalysed by diaminopimelate decarboxylase: Fleli_1674.
D-Allose 6-phosphate <=> D-Allulose 6-phosphate (R09030, EC 5.3.1.6). Catalysed by ribose 5-phosphate isomerase B: Fleli_3381.
3-Hydroxy-3-(4-methylpent-3-en-1-yl)glutaryl-CoA <=> 7-Methyl-3-oxo-6-octenoyl-CoA. 3-Hydroxy-3-(4-methylpent-3-en-1-yl)glutaryl-CoA <=> 7-Methyl-3-oxo-6-octenoyl-CoA + Acetate (R08090, EC 4.1.3.4). Catalysed by hydroxymethylglutaryl-CoA lyase: Fleli_0554.
7-Methyl-3-oxo-6-octenoyl-CoA <=> 5-Methylhex-4-enoyl-CoA + Acetyl-CoA. 7-Methyl-3-oxo-6-octenoyl-CoA + CoA <=> 5-Methylhex-4-enoyl-CoA + Acetyl-CoA (R08091, EC 2.3.1.16). Catalysed by acetyl-CoA acyltransferase: Fleli_3466.
5-Methyl-3-oxo-4-hexenoyl-CoA <=> 3-Methylcrotonyl-CoA. 5-Methyl-3-oxo-4-hexenoyl-CoA + CoA <=> 3-Methylcrotonyl-CoA + Acetyl-CoA (R08095, EC 2.3.1.16). Catalysed by acetyl-CoA acyltransferase: Fleli_3466.
O-Phospho-L-serine <=> 3-Phosphonooxypyruvate. O-Phospho-L-serine + 2-Oxoglutarate <=> 3-Phosphonooxypyruvate + L-Glutamate (R04173, EC 2.6.1.52). Catalysed by phosphoserine aminotransferase: Fleli_1926, Fleli_3749.
2,3,4,5-Tetrahydrodipicolinate <=> (2S,4S)-4-Hydroxy-2,3,4,5-tetrahydrodipicolinate. 2,3,4,5-Tetrahydrodipicolinate + NAD+ + H2O <=> (2S,4S)-4-Hydroxy-2,3,4,5-tetrahydrodipicolinate + NADH + H+ (R04198, EC 1.17.1.8). Catalysed by 4-hydroxy-tetrahydrodipicolinate reductase: Fleli_1963.
2,3,4,5-Tetrahydrodipicolinate <=> (2S,4S)-4-Hydroxy-2,3,4,5-tetrahydrodipicolinate. 2,3,4,5-Tetrahydrodipicolinate + NADP+ + H2O <=> (2S,4S)-4-Hydroxy-2,3,4,5-tetrahydrodipicolinate + NADPH + H+ (R04199, EC 1.17.1.8). Catalysed by 4-hydroxy-tetrahydrodipicolinate reductase: Fleli_1963.
Protoanemonin <=> cis-Acetylacrylate. Protoanemonin + H2O <=> cis-Acetylacrylate (R05510, EC 3.1.1.45). Catalysed by carboxymethylenebutenolidase: Fleli_2262.
2,3,4,5-Tetrahydrodipicolinate <=> N-Succinyl-2-L-amino-6-oxoheptanedioate. Succinyl-CoA + 2,3,4,5-Tetrahydrodipicolinate + H2O <=> CoA + N-Succinyl-2-L-amino-6-oxoheptanedioate (R04365, EC 2.3.1.117). Catalysed by 2,3,4,5-tetrahydropyridine-2,6-dicarboxylate N-succinyltransferase: Fleli_3428.
N-Succinyl-LL-2,6-diaminoheptanedioate <=> N-Succinyl-2-L-amino-6-oxoheptanedioate. N-Succinyl-LL-2,6-diaminoheptanedioate + 2-Oxoglutarate <=> N-Succinyl-2-L-amino-6-oxoheptanedioate + L-Glutamate (R04475, EC 2.6.1.17). Catalysed by acetylornithine/N-succinyldiaminopimelate aminotransferase: Fleli_4071.
cis-4-Carboxymethylenebut-2-en-4-olide <=> 2-Maleylacetate. cis-4-Carboxymethylenebut-2-en-4-olide + H2O <=> 2-Maleylacetate (R03893, EC 3.1.1.45). Catalysed by carboxymethylenebutenolidase: Fleli_2262.
Chloroacetaldehyde <=> Chloroacetic acid. Chloroacetaldehyde + NAD+ + H2O <=> Chloroacetic acid + NADH + H+ (R05286, EC 1.2.1.3). Catalysed by aldehyde dehydrogenase (NAD+): Fleli_0897.
Chloroacetic acid <=> Glycolate. Chloroacetic acid + H2O <=> Glycolate + Hydrochloric acid (R05287, EC 3.8.1.2). Catalysed by 2-haloacid dehalogenase: Fleli_3117.
trans-3-Chloroallyl aldehyde <=> trans-3-Chloroacrylic acid. trans-3-Chloroallyl aldehyde + H2O <=> trans-3-Chloroacrylic acid + 2 H+ (R05237, EC 1.2.1.3). Catalysed by aldehyde dehydrogenase (NAD+): Fleli_0897.
cis-3-Chloroallyl aldehyde <=> cis-3-Chloroacrylic acid. cis-3-Chloroallyl aldehyde + H2O <=> cis-3-Chloroacrylic acid + 2 H+ (R05238, EC 1.2.1.3). Catalysed by aldehyde dehydrogenase (NAD+): Fleli_0897.
Benzoylacetyl-CoA <=> Benzoyl-CoA. Benzoylacetyl-CoA + CoA <=> Benzoyl-CoA + Acetyl-CoA (R05506, EC 2.3.1.16). Catalysed by acetyl-CoA acyltransferase: Fleli_3466.
cis-2-Chloro-4-carboxymethylenebut-2-en-1,4-olide <=> 2-Chloromaleylacetate. cis-2-Chloro-4-carboxymethylenebut-2-en-1,4-olide + H2O <=> 2-Chloromaleylacetate (R05511, EC 3.1.1.45). Catalysed by carboxymethylenebutenolidase: Fleli_2262.
trans-4-Carboxymethylenebut-2-en-4-olide <=> 2-Maleylacetate. trans-4-Carboxymethylenebut-2-en-4-olide + H2O <=> 2-Maleylacetate (R06838, EC 3.1.1.45). Catalysed by carboxymethylenebutenolidase: Fleli_2262.
2,5-Dichloro-carboxymethylenebut-2-en-4-olide <=> 2,5-Dichloro-4-oxohex-2-enedioate. 2,5-Dichloro-carboxymethylenebut-2-en-4-olide + H2O <=> 2,5-Dichloro-4-oxohex-2-enedioate (R06835, EC 3.1.1.45). Catalysed by carboxymethylenebutenolidase: Fleli_2262.
2-Phenylacetamide <=> Phenylacetic acid. 2-Phenylacetamide + H2O <=> Phenylacetic acid + Ammonia (R02540, EC 3.5.1.4). Catalysed by amidase: Fleli_3855.
Phenylacetonitrile <=> Phenylacetic acid. Phenylacetonitrile + 2 H2O <=> Phenylacetic acid + Ammonia (R07855, EC 3.5.5.1). Catalysed by nitrilase: Fleli_0359.
Benzonitrile <=> Benzoate. Benzonitrile + 2 H2O <=> Benzoate + Ammonia (R05591, EC 3.5.5.1). Catalysed by nitrilase: Fleli_0359.
Benzamide <=> Benzoate. Benzamide + H2O <=> Benzoate + Ammonia (R05590, EC 3.5.1.4). Catalysed by amidase: Fleli_3855.
Trinitrotoluene <=> 4-Hydroxylamino-2,6-dinitrotoluene. Trinitrotoluene + 2 NADPH + 2 H+ <=> 4-Hydroxylamino-2,6-dinitrotoluene + 2 NADP+ + H2O (R08014, EC 1.-.-.-). Catalysed by nitroreductase / dihydropteridine reductase: Fleli_3112.
Trinitrotoluene <=> 4-Hydroxylamino-2,6-dinitrotoluene. Trinitrotoluene + 2 NADH + 2 H+ <=> 4-Hydroxylamino-2,6-dinitrotoluene + 2 NAD+ + H2O (R08017, EC 1.-.-.-). Catalysed by nitroreductase / dihydropteridine reductase: Fleli_3112.
Trinitrotoluene <=> 2-Hydroxylamino-4,6-dinitrotoluene. Trinitrotoluene + 2 NADH + 2 H+ <=> 2-Hydroxylamino-4,6-dinitrotoluene + 2 NAD+ + H2O (R08042, EC 1.-.-.-). Catalysed by nitroreductase / dihydropteridine reductase: Fleli_3112.
5-Fluoromuconolactone <=> 2-Maleylacetate. 5-Fluoromuconolactone + H2O <=> 2-Maleylacetate + Hydrofluoric acid (R08120, EC 3.1.1.45). Catalysed by carboxymethylenebutenolidase: Fleli_2262.
4-Fluoromuconolactone <=> 2-Maleylacetate. 4-Fluoromuconolactone + H2O <=> 2-Maleylacetate + Hydrofluoric acid (R08121, EC 3.1.1.45). Catalysed by carboxymethylenebutenolidase: Fleli_2262.
2,3,5-Trichlorodienelactone <=> 2,3,5-Trichloromaleylacetate. 2,3,5-Trichlorodienelactone + H2O <=> 2,3,5-Trichloromaleylacetate (R09136, EC 3.1.1.45). Catalysed by carboxymethylenebutenolidase: Fleli_2262.
3-Chloro-2-methyldienelactone <=> 3-Chloro-2-methylmaleylacetate. 3-Chloro-2-methyldienelactone + H2O <=> 3-Chloro-2-methylmaleylacetate (R09220, EC 3.1.1.45). Catalysed by carboxymethylenebutenolidase: Fleli_2262.
2-Chloro-5-methyl-cis-dienelactone <=> 2-Chloro-5-methylmaleylacetate. 2-Chloro-5-methyl-cis-dienelactone + H2O <=> 2-Chloro-5-methylmaleylacetate (R09222, EC 3.1.1.45). Catalysed by carboxymethylenebutenolidase: Fleli_2262.
2,4-Dimethylphenol <=> 4-Hydroxy-3-methylbenzaldehyde. 2,4-Dimethylphenol + 4 Oxidized azurin + H2O <=> 4-Hydroxy-3-methylbenzaldehyde + 4 Reduced azurin + 4 H+ (R11194, EC 1.17.9.1). Catalysed by 4-cresol dehydrogenase (hydroxylating) flavoprotein subunit: Fleli_2307.
3,24-Dioxocholest-4-en-26-oyl-CoA <=> 3-Oxochol-4-en-24-oyl-CoA. 3,24-Dioxocholest-4-en-26-oyl-CoA + CoA <=> 3-Oxochol-4-en-24-oyl-CoA + Propanoyl-CoA (R13467, EC 2.3.1.16). Catalysed by acetyl-CoA acyltransferase: Fleli_3466.
3,22-Dioxochol-4-en-24-oyl-CoA <=> 3-Oxopregnene-20-carboxyl-CoA. 3,22-Dioxochol-4-en-24-oyl-CoA + CoA <=> 3-Oxopregnene-20-carboxyl-CoA + Acetyl-CoA (R13471, EC 2.3.1.16). Catalysed by acetyl-CoA acyltransferase: Fleli_3466.
3-[(3aS,4S,5R,7aS)-5-Hydroxy-7a-methyl-1-oxooctahydro-1H-inden-4-yl]-3-oxopropanoyl-CoA <=> (3aS,4S,5R,7aS)-5-Hydroxy-7a-methyl-1-oxooctahydro-1H-indene-4-carboxyl-CoA + Acetyl-CoA. 3-[(3aS,4S,5R,7aS)-5-Hydroxy-7a-methyl-1-oxooctahydro-1H-inden-4-yl]-3-oxopropanoyl-CoA + CoA <=> (3aS,4S,5R,7aS)-5-Hydroxy-7a-methyl-1-oxooctahydro-1H-indene-4-carboxyl-CoA + Acetyl-CoA (R13479, EC 2.3.1.16). Catalysed by acetyl-CoA acyltransferase: Fleli_3466.
9-Carboxy-6-methyl-3,7-dioxononanoyl-CoA <=> 7-Carboxy-4-methyl-5-oxoheptanoyl-CoA. 9-Carboxy-6-methyl-3,7-dioxononanoyl-CoA + CoA <=> 7-Carboxy-4-methyl-5-oxoheptanoyl-CoA + Acetyl-CoA (R13483, EC 2.3.1.16). Catalysed by acetyl-CoA acyltransferase: Fleli_3466.

This pathway is Microbial metabolism in diverse environments - Bernardetia litoralis.
KEGG pathway fli01120
Class: Pathway map

Modules complete in this genome
Pentose phosphate pathway, non-oxidative phase, fructose-6P => ribose-5P (M00007)
